One subsystem of 1121333.3 (emmamglass/ProbioticsAndWomensHealth), a genome-scale metabolic model of Thomasclavelia saccharogumia DSM 17460: 16 reactions and 9 genes.
The model file names no subsystems; reactions are grouped by the subsystem or pathway that their identifiers have in BiGG, VMH, KEGG or MetaCyc, so a group may be only a fragment of its pathway.
Identifiers like erm:EYR00_14225 are KEGG genes, often of other species, which seem to stand in for this genome's matching genes.

1. (R)-2-Methylmalate Hydro-Lyase, EC 4.2.1.35
   D-Citramalate <-> H2O + Citraconate  (cytosol)
   Genes: erm:EYR00_14225 or erm:EYR00_14220

2. 2-methylmaleate hydratase
   Citraconate + H2O <-> D-erythro-3-Methylmalate  (cytosol)
   Genes: erm:EYR00_14225 or erm:EYR00_14220

3. (2R,3S)-3-methylmalate:NAD+ oxidoreductase, EC 1.1.1.85
   NAD + D-erythro-3-Methylmalate -> NADH + CO2 + 2-Oxobutyrate  (cytosol)
   Genes: erm:EYR00_14215

4. Acetolactate Synthase, EC 2.2.1.6
   Pyruvate + H+ + 2-Oxobutyrate <-> CO2 + 2-Aceto-2-hydroxybutanoate  (cytosol)
   Genes: erm:EYR00_14205 or erm:EYR00_14235

5. (S)-2-Aceto-2-hydroxybutanoate:NADP+ oxidoreductase (isomerizing), EC 1.1.1.86, 5.4.99.3
   2-Aceto-2-hydroxybutanoate <-> (R)-3-Hydroxy-3-methyl-2-oxopentanoate  (cytosol)
   Genes: erm:EYR00_14230

6. (R)-2,3-Dihydroxy-3-methylpentanoate:NADP+ oxidoreductase, EC 1.1.1.86
   NADP + 2,3-Dihydroxy-3-methylvalerate <-> NADPH + H+ + (R)-3-Hydroxy-3-methyl-2-oxopentanoate  (cytosol)
   Genes: erm:EYR00_14230

7. Isopropylmalate Isomerase, EC 4.2.1.33
   3-Isopropylmalate <-> H2O + 2-Isopropylmaleate  (cytosol)
   Genes: erm:EYR00_14225 or erm:EYR00_14220

8. Isopropylmalate Isomerase, EC 4.2.1.33
   2-Isopropylmalate <-> 2-Isopropylmaleate + H2O  (cytosol)
   Genes: erm:EYR00_14225 or erm:EYR00_14220

9. (2R,3S)-3-isopropylmalate:NAD+ oxidoreductase, EC 1.1.1.85
   NAD + 3-Isopropylmalate <-> 2-isopropyl-3-oxosuccinate + NADH + H+  (cytosol)
   Genes: erm:EYR00_14215

10. (S)-2-acetolactate pyruvate-lyase (carboxylating), EC 2.2.1.6, 4.1.3.18
   2 Pyruvate + H+ -> CO2 + (2S)-2-hydroxy-2-methyl-3-oxobutanoate  (cytosol)
   Genes: erm:EYR00_14205 or erm:EYR00_14235

11. (R)-2,3-Dihydroxy-3-methylbutanoate:NADP+ oxidoreductase (isomerizing), EC 1.1.1.86
   NADPH + H+ + (2S)-2-hydroxy-2-methyl-3-oxobutanoate <-> NADP + (2R)-2,3-dihydroxy-3-methylbutanoate  (cytosol)
   Genes: erm:EYR00_14230

12. (R)-2,3-Dihydroxy-3-methylbutanoate hydro-lyase, EC 4.2.1.9
   (2R)-2,3-dihydroxy-3-methylbutanoate -> H2O + 3-Methyl-2-oxobutanoate  (cytosol)
   Genes: ebm:SG0102_05670

13. 2-Isopropylmalate Synthase, EC 2.3.3.13, 4.1.3.12
   H2O + Acetyl-CoA + 3-Methyl-2-oxobutanoate -> 2-Isopropylmalate + CoA + H+  (cytosol)
   Genes: cdy:F3K33_10860 or erm:EYR00_14240

14. (S)-2-Acetolactate methylmutase, EC 1.1.1.86, 5.4.99.3
   (2S)-2-hydroxy-2-methyl-3-oxobutanoate <-> 2-Oxo-3-hydroxyisovalerate  (cytosol)
   Genes: erm:EYR00_14230

15. (R)-2,3-Dihydroxy-3-methylbutanoate:NADP+ oxidoreductase, EC 1.1.1.86
   NADP + 2,3-Dihydroxy-isovalerate <-> NADPH + H+ + 2-Oxo-3-hydroxyisovalerate  (cytosol)
   Genes: erm:EYR00_14230

16. Dihydroxy-Acid Dehydratase, EC 4.2.1.9
   2,3-Dihydroxy-3-methylvalerate -> H2O + 3MOP  (cytosol)
   Genes: ebm:SG0102_05670

Subsystem: Valine, leucine and isoleucine biosynthesis